AGORA2 Acinetobacter baumannii AB 2007 09 110 01 7: Drug metabolism
Organism: Acinetobacter baumannii AB 2007 09 110 01 7
7 reactions and 3 genes.

reaction | equation | compartment | EC | gene rule | PMID
Glycerone Phosphate Phosphohydrolase (Fostamatinib), periplasmatic | O2 [periplasm] + R788 (Fostamatinib) [periplasm] → CO2 [periplasm] + H+ [cytosol] + phosphate [cytosol] + R406 [periplasm] | several | - | - | -
Chloramphenicol Microbiota nitroreduction | Chloramphenicol + H+ + NADPH ⇌ H2O + NADP+ + Nitrosochloramphenicol | cytosol | - | 1221252.3.473.peg or 1221252.3.48.peg or 1221252.3.552.peg | -
Cytochrome Cbb3 oxidase (Ubiquinol), periplasmatic | 4 H+ [cytosol] + 0.5 O2 [cytosol] + Ubiquinol-8 [cytosol] → H2O [cytosol] + 4 H+ [periplasm] + Ubiquinone-8 [cytosol] | several | - | - | -
Clonazepam Microbiota nitroreduction | Clonazepam + 3 H+ + 3 NADPH ⇌ 7-Aminoclonazepam + 2 H2O + 3 NADP+ | cytosol | - | 1221252.3.473.peg or 1221252.3.48.peg or 1221252.3.552.peg | -
H+/K+ Gastric/Non-Gastric P-ATPase And ABC ATPase, periplasmatic | ATP [cytosol] + H2O [cytosol] + potassium [periplasm] → ADP [cytosol] + H+ [periplasm] + potassium [cytosol] + phosphate [cytosol] | several | 3.6.3.10, 3.6.3.12 | - | -
Nitrazepam Microbiota nitroreduction | 3 H+ + 3 NADPH + Nitrazepam, Benzalin, Neozepam ⇌ 7-Amino Nitrozepam + 2 H2O + 3 NADP+ | cytosol | - | 1221252.3.473.peg or 1221252.3.48.peg or 1221252.3.552.peg | -
NAD(P) transhydrogenase, periplasmatic | 2 H+ [periplasm] + NADH [cytosol] + NADP+ [cytosol] → 2 H+ [cytosol] + NAD+ [cytosol] + NADPH [cytosol] | several | 1.6.1.1 | - | -

Genes: 1221252.3.473.peg, 1221252.3.48.peg, 1221252.3.552.peg